One subsystem of Path2Models BMID000000140388, a genome-scale metabolic model of Bacillus amyloliquefaciens XH7: 13 reactions and 11 genes.
The model assigns no subsystems; reactions are grouped by the KEGG pathway of their KEGG reaction, so a group may be only a fragment of its pathway. Arrows are two-way because the pipeline did not curate directions.

- acetate + L-cysteine zwitterion <-> O-acetyl-L-serine zwitterion + hydrogen sulfide in the intracellular. O3-acetyl-L-serine:hydrogen-sulfide 2-amino-2-carboxyethyltransferase (EC 2.5.1.47, 2.5.1.49, 2.5.1.65, 4.2.99.8), encoded by BAXH7_00078 or BAXH7_02736 or BAXH7_03019.
- CoA + O-acetyl-L-serine zwitterion <-> acetyl-CoA(4-) + L-serine in the intracellular. acetyl-CoA:L-serine O-acetyltransferase (EC 2.3.1.30), encoded by BAXH7_00100.
- O-succinyl-L-homoserinate(1-) + hydrogen sulfide <-> homocysteine zwitterion + succinate(2-) in the intracellular. O4-succinyl-L-homoserine:hydrogen sulfide S-(3-amino-3-carboxypropyl)transferase (EC 2.5.1.-, 2.5.1.48, 4.2.99.9), encoded by BAXH7_02376.
- 3 H2O + 3 NADP(+) + hydrogen sulfide <-> 3 H(+) + 3 NADPH + HSO(3)(-) in the intracellular. hydrogen-sulfide:NADP+ oxidoreductase (EC 1.8.1.2, 1.8.2.2), encoded by BAXH7_03460 or BAXH7_03461.
- H(+) + thioredoxin disulfide + adenosine 3',5'-bisphosphate + HSO(3)(-) <-> thioredoxin + 3'-phosphoadenosine-5'-phosphosulfate in the intracellular. adenosine 3',5'-bisphosphate,sulfite:oxidized-thioredoxin oxidoreductase (3'-phosphoadenosine-5'-phosphosulfate -forming) (EC 1.8.4.8), encoded by BAXH7_01905.
- H(+) + 3'-phosphoadenosine-5'-phosphosulfate + ADP <-> adenosine 5'-phosphosulfate + ATP in the intracellular. ATP:adenylylsulfate 3'-phosphotransferase (EC 2.7.1.25), encoded by BAXH7_01902.
- H(+) + ATP + sulfate <-> diphosphate(3-) + adenosine 5'-phosphosulfate in the intracellular. ATP:sulfate adenylyltransferase (EC 2.7.7.4), encoded by BAXH7_01903.
- H2O + 3'-phosphoadenosine-5'-phosphosulfate <-> adenosine 5'-phosphosulfate + phosphate in the intracellular. 3'-Phospho-5'-adenylyl sulfate 3'-phosphohydrolase (EC 3.1.3.7), encoded by BAXH7_01902.
- H(+) + sulfate + ADP <-> adenosine 5'-phosphosulfate + phosphate in the intracellular. ADP:sulfate adenylyltransferase (EC 2.7.7.5), encoded by BAXH7_01903.
- H2O + adenosine 5'-phosphosulfate <-> 2 H(+) + AMP + sulfate in the intracellular. Adenylylsulfate sulfohydrolase (EC 3.6.2.1), encoded by BAXH7_01903.
- 8 H(+) + 3 reduced ferredoxin + HSO(3)(-) <-> 3 oxidized ferredoxin + 3 H2O + hydrogen sulfide in the intracellular. Hydrogen-sulfide:ferredoxin oxidoreductase (EC 1.8.7.1), encoded by BAXH7_03460 or BAXH7_03461.
- 3 H2O + hydrogen sulfide + an oxidized electron acceptor <-> 6 H(+) + AH2 + HSO(3)(-) in the intracellular. hydrogen-sulfide:acceptor oxidoreductase (EC 1.8.99.1), encoded by BAXH7_03460 or BAXH7_03461.
- CoA + O-succinyl-L-homoserinate(1-) <-> L-homoserine zwitterion + succinyl-CoA(5-) in the intracellular. Succinyl-CoA:L-homoserine O-succinyltransferase (EC 2.3.1.46), encoded by BAXH7_01432.

Genes: BAXH7_01903, BAXH7_01902, BAXH7_02376, BAXH7_00078, BAXH7_02736, BAXH7_03019, BAXH7_00100, BAXH7_01432, BAXH7_01905, BAXH7_03460, BAXH7_03461

Subsystem: Sulfur metabolism